One subsystem of Lactobacillus_reuteri_MM4_1A_ (opencobra/cobratoolbox), a genome-scale metabolic model of Limosilactobacillus reuteri MM4-1A: 414 reactions and 113 genes.

reaction | equation | compartment | EC | gene rule | PMID
Demand for ATP, Cytosolic | ATP + H2O => ADP + H+ + phosphate | cytosol | - | - | -
DNA replication | => DNA replication | cytosol | - | 548485.3.peg.1040 and 548485.3.peg.1132 and 548485.3.peg.1139 and 548485.3.peg.1144 and 548485.3.peg.1145 and 548485.3.peg.1154 and 548485.3.peg.1168 and 548485.3.peg.1171 and 548485.3.peg.1172 and 548485.3.peg.1443 and 548485.3.peg.1515 and 548485.3.peg.1530 and 548485.3.peg.1683 and 548485.3.peg.1689 and 548485.3.peg.335 and 548485.3.peg.337 and 548485.3.peg.338 and 548485.3.peg.341 and 548485.3.peg.342 and 548485.3.peg.820 and 548485.3.peg.821 | -
Protein biosynthesis | => Protein biosynthesis | cytosol | - | 548485.3.peg.1 and 548485.3.peg.1041 and 548485.3.peg.1042 and 548485.3.peg.1074 and 548485.3.peg.1081 and 548485.3.peg.1115 and 548485.3.peg.1118 and 548485.3.peg.1130 and 548485.3.peg.1131 and 548485.3.peg.1390 and 548485.3.peg.1397 and 548485.3.peg.1417 and 548485.3.peg.1445 and 548485.3.peg.1446 and 548485.3.peg.1457 and 548485.3.peg.1468 and 548485.3.peg.1469 and 548485.3.peg.1476 and 548485.3.peg.1485 and 548485.3.peg.1496 and 548485.3.peg.1498 and 548485.3.peg.1516 and 548485.3.peg.1523 and 548485.3.peg.1534 and 548485.3.peg.1539 and 548485.3.peg.1572 and 548485.3.peg.1597 and 548485.3.peg.1701 and 548485.3.peg.1702 and 548485.3.peg.1706 and 548485.3.peg.1710 and 548485.3.peg.1713 and 548485.3.peg.1839 and 548485.3.peg.1844 and 548485.3.peg.247 and 548485.3.peg.332 and 548485.3.peg.334 and 548485.3.peg.336 and 548485.3.peg.343 and 548485.3.peg.399 and 548485.3.peg.425 and 548485.3.peg.442 and 548485.3.peg.459 and 548485.3.peg.498 and 548485.3.peg.502 and 548485.3.peg.531 and 548485.3.peg.777 and 548485.3.peg.778 and 548485.3.peg.781 and 548485.3.peg.782 and 548485.3.peg.783 and 548485.3.peg.784 and 548485.3.peg.785 and 548485.3.peg.786 and 548485.3.peg.787 and 548485.3.peg.788 and 548485.3.peg.789 and 548485.3.peg.790 and 548485.3.peg.791 and 548485.3.peg.792 and 548485.3.peg.793 and 548485.3.peg.794 and 548485.3.peg.795 and 548485.3.peg.796 and 548485.3.peg.797 and 548485.3.peg.798 and 548485.3.peg.799 and 548485.3.peg.800 and 548485.3.peg.801 and 548485.3.peg.805 and 548485.3.peg.806 and 548485.3.peg.807 and 548485.3.peg.809 and 548485.3.peg.814 and 548485.3.peg.815 and 548485.3.peg.823 and 548485.3.peg.824 and 548485.3.peg.825 and 548485.3.peg.922 and 548485.3.peg.992 | -
RNA transcription | => RNA transcription | cytosol | - | 548485.3.peg.1084 and 548485.3.peg.1133 and 548485.3.peg.1156 and 548485.3.peg.1529 and 548485.3.peg.1537 and 548485.3.peg.322 and 548485.3.peg.323 and 548485.3.peg.344 and 548485.3.peg.773 and 548485.3.peg.774 and 548485.3.peg.808 and 548485.3.peg.974 | -
Boundary reactions, cytosol, leaves the system: cardiolipin (tetratetradecanoyl, n-C14:0); cardiolipin (tetrahexadecanoyl, n-C16:0); cardiolipin (tetraoctadecanoyl, n-C18:0); cardiolipin (14-methyl-pentadecanoyl, iso-C16).
Boundary reactions, cytosol, both ways: 4,5-dihydroxy-2,3-pentanedione; Produced biomass; 5,6-Dimethylbenzimidazole.
Boundary reactions, extracellular space, both ways: 1,2-Diacyl-sn-glycerol (dioctadecanoyl, n-C18:0); Propane-1,3-diol; meso-2,6-Diaminoheptanedioate; 2-Oxobutanoate; 4-hydroxybenzoate; chenodeoxycholate; mucin-type O-glycan No 100; released mucin-type O-glycan No 100; mucin-type O-glycan No 101; released mucin-type O-glycan No 101; mucin-type O-glycan No 102; released mucin-type O-glycan No 102; mucin-type O-glycan No 104; released mucin-type O-glycan No 104; mucin-type O-glycan No 105; released mucin-type O-glycan No 105; mucin-type O-glycan No 106; released mucin-type O-glycan No 106; mucin-type O-glycan No 107; released mucin-type O-glycan No 107; mucin-type O-glycan No 109; released mucin-type O-glycan No 109; mucin-type O-glycan No 110; released mucin-type O-glycan No 110; mucin-type O-glycan No 111; released mucin-type O-glycan No 111; mucin-type O-glycan No 112; released mucin-type O-glycan No 112; mucin-type O-glycan No 113; released mucin-type O-glycan No 113; mucin-type O-glycan No 114; released mucin-type O-glycan No 114; mucin-type O-glycan No 115; released mucin-type O-glycan No 115; mucin-type O-glycan No 117; released mucin-type O-glycan No 117; mucin-type O-glycan No 12; mucin-type O-glycan No 120; released mucin-type O-glycan No 120; mucin-type O-glycan No 126; released mucin-type O-glycan No 126; released mucin-type O-glycan No 12; mucin-type O-glycan No 13; mucin-type O-glycan No 130; released mucin-type O-glycan No 130; mucin-type O-glycan No 131; released mucin-type O-glycan No 131; mucin-type O-glycan No 137; released mucin-type O-glycan No 137; mucin-type O-glycan No 138; released mucin-type O-glycan No 138; mucin-type O-glycan No 139; released mucin-type O-glycan No 139; released mucin-type O-glycan No 13; mucin-type O-glycan No 14; mucin-type O-glycan No 140; released mucin-type O-glycan No 140; mucin-type O-glycan No 141; released mucin-type O-glycan No 141; mucin-type O-glycan No 142; released mucin-type O-glycan No 142; mucin-type O-glycan No 143; released mucin-type O-glycan No 143; mucin-type O-glycan No 144; released mucin-type O-glycan No 144; mucin-type O-glycan No 145; released mucin-type O-glycan No 145; mucin-type O-glycan No 146; released mucin-type O-glycan No 146; mucin-type O-glycan No 147; released mucin-type O-glycan No 147; mucin-type O-glycan No 148; released mucin-type O-glycan No 148; mucin-type O-glycan No 149; released mucin-type O-glycan No 149; released mucin-type O-glycan No 14; mucin-type O-glycan No 150; released mucin-type O-glycan No 150; mucin-type O-glycan No 151; released mucin-type O-glycan No 151; mucin-type O-glycan No 152; released mucin-type O-glycan No 152; mucin-type O-glycan No 153; released mucin-type O-glycan No 153; mucin-type O-glycan No 154; released mucin-type O-glycan No 154; mucin-type O-glycan No 155; released mucin-type O-glycan No 155; mucin-type O-glycan No 156; released mucin-type O-glycan No 156; mucin-type O-glycan No 157; released mucin-type O-glycan No 157; mucin-type O-glycan No 158; released mucin-type O-glycan No 158; mucin-type O-glycan No 159; released mucin-type O-glycan No 159; mucin-type O-glycan No 16; mucin-type O-glycan No 160; released mucin-type O-glycan No 160; mucin-type O-glycan No 161; released mucin-type O-glycan No 161; mucin-type O-glycan No 163; released mucin-type O-glycan No 163; mucin-type O-glycan No 164; released mucin-type O-glycan No 164; mucin-type O-glycan No 165; released mucin-type O-glycan No 165; mucin-type O-glycan No 166; released mucin-type O-glycan No 166; mucin-type O-glycan No 167; released mucin-type O-glycan No 167; mucin-type O-glycan No 168; released mucin-type O-glycan No 168; mucin-type O-glycan No 169; released mucin-type O-glycan No 169; released mucin-type O-glycan No 16; mucin-type O-glycan No 170; released mucin-type O-glycan No 170; mucin-type O-glycan No 171; released mucin-type O-glycan No 171; mucin-type O-glycan No 172; released mucin-type O-glycan No 172; mucin-type O-glycan No 173; released mucin-type O-glycan No 173; mucin-type O-glycan No 174; released mucin-type O-glycan No 174; mucin-type O-glycan No 175; released mucin-type O-glycan No 175; mucin-type O-glycan No 176; released mucin-type O-glycan No 176; mucin-type O-glycan No 177; released mucin-type O-glycan No 177; mucin-type O-glycan No 178; released mucin-type O-glycan No 178; mucin-type O-glycan No 179; released mucin-type O-glycan No 179; mucin-type O-glycan No 18; mucin-type O-glycan No 180; released mucin-type O-glycan No 180; mucin-type O-glycan No 181; released mucin-type O-glycan No 181; mucin-type O-glycan No 182; released mucin-type O-glycan No 182; released mucin-type O-glycan No 18; mucin-type O-glycan No 195; released mucin-type O-glycan No 195; mucin-type O-glycan No 196; released mucin-type O-glycan No 196; mucin-type O-glycan No 2; mucin-type O-glycan No 21.
Boundary reactions, extracellular space, both ways: released mucin-type O-glycan No 21; mucin-type O-glycan No 22; released mucin-type O-glycan No 22; mucin-type O-glycan No 23; released mucin-type O-glycan No 23; mucin-type O-glycan No 25; released mucin-type O-glycan No 25; mucin-type O-glycan No 26; released mucin-type O-glycan No 26; mucin-type O-glycan No 27; released mucin-type O-glycan No 27; mucin-type O-glycan No 28; released mucin-type O-glycan No 28; mucin-type O-glycan No 29; released mucin-type O-glycan No 29; released mucin-type O-glycan No 2; mucin-type O-glycan No 3; mucin-type O-glycan No 30; released mucin-type O-glycan No 30; mucin-type O-glycan No 31; released mucin-type O-glycan No 31; mucin-type O-glycan No 32; released mucin-type O-glycan No 32; mucin-type O-glycan No 34; released mucin-type O-glycan No 34; mucin-type O-glycan No 35; released mucin-type O-glycan No 35; mucin-type O-glycan No 36; released mucin-type O-glycan No 36; mucin-type O-glycan No 39; released mucin-type O-glycan No 39; released mucin-type O-glycan No 3; mucin-type O-glycan No 4; mucin-type O-glycan No 42; released mucin-type O-glycan No 42; mucin-type O-glycan No 45; released mucin-type O-glycan No 45; mucin-type O-glycan No 46; released mucin-type O-glycan No 46; mucin-type O-glycan No 48; released mucin-type O-glycan No 48; released mucin-type O-glycan No 4; mucin-type O-glycan No 5; mucin-type O-glycan No 51; released mucin-type O-glycan No 51; mucin-type O-glycan No 53; released mucin-type O-glycan No 53; mucin-type O-glycan No 55; released mucin-type O-glycan No 55; mucin-type O-glycan No 56; released mucin-type O-glycan No 56; mucin-type O-glycan No 57; released mucin-type O-glycan No 57; mucin-type O-glycan No 58; released mucin-type O-glycan No 58; released mucin-type O-glycan No 5; mucin-type O-glycan No 6; mucin-type O-glycan No 61; released mucin-type O-glycan No 61; mucin-type O-glycan No 64; released mucin-type O-glycan No 64; mucin-type O-glycan No 65; released mucin-type O-glycan No 65; mucin-type O-glycan No 66; released mucin-type O-glycan No 66; mucin-type O-glycan No 68; released mucin-type O-glycan No 68; mucin-type O-glycan No 69; released mucin-type O-glycan No 69; released mucin-type O-glycan No 6; mucin-type O-glycan No 70; released mucin-type O-glycan No 70; mucin-type O-glycan No 71; released mucin-type O-glycan No 71; mucin-type O-glycan No 72; released mucin-type O-glycan No 72; mucin-type O-glycan No 74; released mucin-type O-glycan No 74; mucin-type O-glycan No 75; released mucin-type O-glycan No 75; mucin-type O-glycan No 77; released mucin-type O-glycan No 77; mucin-type O-glycan No 78; released mucin-type O-glycan No 78; mucin-type O-glycan No 79; released mucin-type O-glycan No 79; mucin-type O-glycan No 80; released mucin-type O-glycan No 80; mucin-type O-glycan No 81; released mucin-type O-glycan No 81; mucin-type O-glycan No 82; released mucin-type O-glycan No 82; mucin-type O-glycan No 83; released mucin-type O-glycan No 83; mucin-type O-glycan No 84; released mucin-type O-glycan No 84; mucin-type O-glycan No 85; released mucin-type O-glycan No 85; mucin-type O-glycan No 90; released mucin-type O-glycan No 90; mucin-type O-glycan No 91; released mucin-type O-glycan No 91; mucin-type O-glycan No 92; released mucin-type O-glycan No 92; mucin-type O-glycan No 93; released mucin-type O-glycan No 93; mucin-type O-glycan No 94; released mucin-type O-glycan No 94; mucin-type O-glycan No 95; released mucin-type O-glycan No 95; mucin-type O-glycan No 96; released mucin-type O-glycan No 96; mucin-type O-glycan No 97; released mucin-type O-glycan No 97; mucin-type O-glycan No 98; released mucin-type O-glycan No 98; mucin-type O-glycan No 99; released mucin-type O-glycan No 99; T antigen (core 1); Tn antigen; acetate; acetaldehyde; N-acetyl-D-galactosamine; Alpha-2,6-N-acetylneuraminate-N-acetylgalactosamine; Adenine; Adenosylcobalamin; Beta-1,3-N-acetylglucosamine-N-acetylgalactosamine; Beta-1,6-N-acetylglucosamine-N-acetylgalactosamine; 2-Oxoglutarate; D-alanine; L-alanine; L-alanyl-L-threonine; Allantoin; L-arabinose; L-argininium(1+); Arsenobetaine; L-asparagine; Biotin; calcium(2+); Cob(I)alamin; Cadmium; L-cysteinylglycine; Cholate; Chloride; carbon dioxide; Co2+; Core 2; released Core 2; Core 3; Core 6.
Boundary reactions, extracellular space, both ways: Core 8; cytosine; crotonobetaine; Cu2+; L-cysteine; Cytidine; 2-deoxyadenosine; laurate; Dextrin; glycochenodeoxycholate; Deoxyguanosine; Diacetyl; 2-deoxy-D-ribose; ethanol; F1alpha; released F1alpha antigen; Fe2+; Fe3+; Folate; D-Galactose; Alpha-1,3-Galactose-N-acetylgalactosamine; Beta-1,3-Galactose-N-acetylgalactosamine; galactitol; gamma-butyrobetaine; glycocholate; D-glucose; D-gluconate; L-glutamine; L-glutamate(1-); Glycine; glycine betaine; Glycerol; Guanine; proton; Hydrogen; Water; Hexadecanoate (n-C16:0); Hg2+; L-histidine; Hypoxanthine; L-isoleucine; indole-3-acetate; Inosine; potassium; (R)-lactate; (S)-lactate; L-leucine; L-lysinium(1+); (S)-malate(2-); Maltose; mannotriose (beta-1,4); Melibiose; D-Methionine; L-methionine; L-methionine-R-sulfoxide; L-Methionine Sulfoxide; magnesium; Mn2+; Menaquinone 8; Sodium; Nicotinate; Ammonium; NMN; Nitrite; Nitrate; O2; octadecanoate (n-C18:0); octadecenoate (n-C18:1); Ornithine; Lead; Protoheme; hydrogenphosphate; (R)-Pantothenate; L-proline; Putrescine; Raffinose; D-ribose; Riboflavin; sialyl-Tn antigen; D-serine; L-serine; Siroheme; sulfate; Spermidine; Stachyose; Succinate; Sucrose; Taurine; taurocholate; taurochenodeoxycholate; Thiamin; L-threonine; Thymidine; L-tryptophan; tetradecanoate (n-C14:0); L-tyrosine; uracil; Urea; Uridine; L-valine; Xanthine; aldehydo-D-xylose; Zinc.

Genes: 548485.3.peg.1040, 548485.3.peg.1132, 548485.3.peg.1139, 548485.3.peg.1144, 548485.3.peg.1145, 548485.3.peg.1154, 548485.3.peg.1168, 548485.3.peg.1171, 548485.3.peg.1172, 548485.3.peg.1443, 548485.3.peg.1515, 548485.3.peg.1530, 548485.3.peg.1683, 548485.3.peg.1689, 548485.3.peg.335, 548485.3.peg.337, 548485.3.peg.338, 548485.3.peg.341, 548485.3.peg.342, 548485.3.peg.820, 548485.3.peg.821, 548485.3.peg.1, 548485.3.peg.1041, 548485.3.peg.1042, 548485.3.peg.1074, 548485.3.peg.1081, 548485.3.peg.1115, 548485.3.peg.1118, 548485.3.peg.1130, 548485.3.peg.1131, 548485.3.peg.1390, 548485.3.peg.1397, 548485.3.peg.1417, 548485.3.peg.1445, 548485.3.peg.1446, 548485.3.peg.1457, 548485.3.peg.1468, 548485.3.peg.1469, 548485.3.peg.1476, 548485.3.peg.1485, 548485.3.peg.1496, 548485.3.peg.1498, 548485.3.peg.1516, 548485.3.peg.1523, 548485.3.peg.1534, 548485.3.peg.1539, 548485.3.peg.1572, 548485.3.peg.1597, 548485.3.peg.1701, 548485.3.peg.1702, 548485.3.peg.1706, 548485.3.peg.1710, 548485.3.peg.1713, 548485.3.peg.1839, 548485.3.peg.1844, 548485.3.peg.247, 548485.3.peg.332, 548485.3.peg.334, 548485.3.peg.336, 548485.3.peg.343, 548485.3.peg.399, 548485.3.peg.425, 548485.3.peg.442, 548485.3.peg.459, 548485.3.peg.498, 548485.3.peg.502, 548485.3.peg.531, 548485.3.peg.777, 548485.3.peg.778, 548485.3.peg.781, 548485.3.peg.782, 548485.3.peg.783, 548485.3.peg.784, 548485.3.peg.785, 548485.3.peg.786, 548485.3.peg.787, 548485.3.peg.788, 548485.3.peg.789, 548485.3.peg.790, 548485.3.peg.791, 548485.3.peg.792, 548485.3.peg.793, 548485.3.peg.794, 548485.3.peg.795, 548485.3.peg.796, 548485.3.peg.797, 548485.3.peg.798, 548485.3.peg.799, 548485.3.peg.800, 548485.3.peg.801, 548485.3.peg.805, 548485.3.peg.806, 548485.3.peg.807, 548485.3.peg.809, 548485.3.peg.814, 548485.3.peg.815, 548485.3.peg.823, 548485.3.peg.824, 548485.3.peg.825, 548485.3.peg.922, 548485.3.peg.992, 548485.3.peg.1084, 548485.3.peg.1133, 548485.3.peg.1156, 548485.3.peg.1529, 548485.3.peg.1537, 548485.3.peg.322, 548485.3.peg.323, 548485.3.peg.344, 548485.3.peg.773, 548485.3.peg.774, 548485.3.peg.808, 548485.3.peg.974

Subsystem: Exchange/demand reaction